Cardiolipin Biosynthesis CL(10:0/10:0/i-18:0/18:2(9Z,11Z)) (SMP0175813, PW177505)

Organism: Homo sapiens
Category: Metabolite Pathway / Metabolic

Summary
Cardiolipin (CL) is an important component of the inner mitochondrial membrane where it constitutes about 20% of the total lipid composition. It is essential for the optimal function of numerous enzymes that are involved in mitochondrial energy metabolism (Wikipedia). Cardiolipin biosynthesis occurs mainly in the mitochondria, but there also exists an alternative synthesis route for CDP-diacylglycerol that takes place in the endoplasmic reticulum. This second route may supplement this pathway. All membrane-localized enzymes are coloured dark green in the image. First, dihydroxyacetone phosphate (or glycerone phosphate) from glycolysis is used by the cytosolic enzyme glycerol-3-phosphate dehydrogenase [NAD(+)] to synthesize sn-glycerol 3-phosphate. Second, the mitochondrial outer membrane enzyme glycerol-3-phosphate acyltransferase esterifies an acyl-group to the sn-1 position of sn-glycerol 3-phosphate to form 1-acyl-sn-glycerol 3-phosphate (lysophosphatidic acid or LPA). Third, the enzyme 1-acyl-sn-glycerol-3-phosphate acyltransferase converts LPA into phosphatidic acid (PA or 1,2-diacyl-sn-glycerol 3-phosphate) by esterifying an acyl-group to the sn-2 position of the glycerol backbone. PA is then transferred to the inner mitochondrial membrane to continue cardiolipin synthesis. Fourth, magnesium-dependent phosphatidate cytidylyltransferase catalyzes the conversion of PA into CDP-diacylglycerol. Fifth, CDP-diacylglycerol--glycerol-3-phosphate 3-phosphatidyltransferase synthesizes phosphatidylglycerophosphate (PGP). Sixth, phosphatidylglycerophosphatase and protein-tyrosine phosphatase dephosphorylates PGP to form phosphatidylglycerol (PG). Last, cardiolipin synthase catalyzes the synthesis of cardiolipin by transferring a phosphatidyl group from a second CDP-diacylglycerol to PG. It requires a divalent metal cation cofactor.

Proteins
Glycerol-3-phosphate dehydrogenase [NAD(+)], cytoplasmic (GPD1, P21695); 1-Acyl-sn-glycerol-3-phosphate acyltransferase epsilon (AGPAT5, Q9NUQ2); Phosphatidate cytidylyltransferase 2 (CDS2, O95674); CDP-diacylglycerol--glycerol-3-phosphate 3-phosphatidyltransferase, mitochondrial (PGS1, Q32NB8); Phosphatidylglycerophosphatase and protein-tyrosine phosphatase 1 (PTPMT1, Q8WUK0); Cardiolipin synthase (CRLS1, Q9UJA2); Glycerol-3-phosphate acyltransferase

Genes in the diagram
GPAM

Metabolites
CDP-DG(10:0/10:0); CDP-DG(i-18:0/18:2(9Z,11Z)); Coenzyme A; Cytidine monophosphate; Cytidine triphosphate; Decanoyl-CoA; Dihydroxyacetone phosphate; Glycerol 3-phosphate; Hydrogen Ion; LysoPA(10:0/0:0); NAD; NADH; PA(10:0/10:0); PG(16:0/16:0); PGP(10:0/10:0); Phosphate; Pyrophosphate; Water

Reactions among these elements
1. Dihydroxyacetone phosphate + NADH => Glycerol 3-phosphate + NAD; catalysed by Glycerol-3-phosphate dehydrogenase [NAD(+)], cytoplasmic (GPD1)
2. Decanoyl-CoA + Glycerol 3-phosphate => Coenzyme A + LysoPA(10:0/0:0); catalysed by Glycerol-3-phosphate acyltransferase (GPAM), glycerol-3-phosphate acyltransferase
3. LysoPA(10:0/0:0) + Decanoyl-CoA => Coenzyme A + PA(10:0/10:0); catalysed by 1-Acyl-sn-glycerol-3-phosphate acyltransferase epsilon

References
PMID 16678169, PMID 21173190, PMID 22409430, PMID 16460752, PMID 24549054, PMID 7772607, PMID 14702039, PMID 17974005